AGORA2 Acinetobacter pittii ANC 4052: ROS detoxification
Organism: Acinetobacter pittii ANC 4052
3 reactions and 8 genes.

1. Superoxide Dismutase, EC 1.15.1.1
   2 H+ + 2 superoxide -> Hydrogen peroxide + O2  (cytosol)
   Genes: g.31207.CDS.3584 or g.31207.CDS.772

2. hydrogen peroxide reductase (thioredoxin), EC 1.11.1.7
   Hydrogen peroxide + Reduced thioredoxin -> 2 H2O + Oxidized thioredoxin  (cytosol)
   Genes: g.31207.CDS.134 or g.31207.CDS.1075

3. Hydrogen-Peroxide:Hydrogen-Peroxide Oxidoreductase Ec:1.11.1.6
   2 Hydrogen peroxide -> 2 H2O + O2  (cytosol)
   Genes: (g.31207.CDS.1120 or g.31207.CDS.2189 or g.31207.CDS.2070 or g.31207.CDS.2787) or (g.31207.CDS.1120 or g.31207.CDS.2189 or g.31207.CDS.2070 or g.31207.CDS.2787)

Genes: g.31207.CDS.3584, g.31207.CDS.772, g.31207.CDS.134, g.31207.CDS.1075, g.31207.CDS.1120, g.31207.CDS.2189, g.31207.CDS.2070, g.31207.CDS.2787